Pathway: Homologous recombination - Candidatus Endolissoclinum faulkneri L5
KEGG pathway efk03440
Organism: Candidatus Endolissoclinum faulkneri L5 (Prokaryotes > Bacteria > Alphaproteobacteria > Endolissoclinum)
Genes are placed on KEGG's reference pathway by orthology. The organism may not use every step.
Class: Genetic Information Processing > Replication and repair

## Genes
* recJ (P856_680): single-stranded-DNA-specific exonuclease RecJ [K07462; EC 3.1.-.-]
* ssb (P856_116): single-stranded DNA-binding protein [K03111]
* dnaE (P856_528): DNA polymerase III alpha subunit [K02337; EC 2.7.7.7]
* dnaN (P856_443): DNA polymerase III, beta subunit [K02338; EC 2.7.7.7]
* dnaX (P856_414): DNA polymerase III, subunits gamma and tau [K02343; EC 2.7.7.7]
* holA (P856_275): DNA polymerase III, delta subunit [K02340; EC 2.7.7.7]
* P856_524: ATPase involved in DNA replication [K02341; EC 2.7.7.7]
* dnaQ (P856_4): DNA polymerase III, epsilon subunit [K02342; EC 2.7.7.7]
* P856_747: glutaredoxin family protein [K02339; EC 2.7.7.7]
* priA (P856_788): primosomal protein N' [K04066; EC 5.6.2.4]
